SRR9206344.asm1 (Gibbons-Lab/2021_microbiome_course_data): genome-scale metabolic model of an organism or community that the file does not name
File SRR9206344.asm1.xml.gz in the GitHub repository Gibbons-Lab/2021_microbiome_course_data.
Description: This model was built with CarveMe version 1.5.1

The model has 2003 reactions, 1245 metabolites and 519 genes. Metabolites by compartment: cytosol 832, periplasm 215, extracellular space 198.
The model file names no subsystems; reactions are grouped by the subsystem or pathway that their identifiers have in BiGG, VMH, KEGG or MetaCyc, so a group may be only a fragment of its pathway.

Subsystems (reactions, genes):
- Exchange and demand reactions: 191, 0
- Transport, Inner Membrane: 153, 46
- Transport: 104, 55
- Nucleotide Salvage Pathway: 102, 45
- Alternate Carbon Metabolism: 94, 75
- Glycerophospholipid metabolism: 94, 12
- Cofactor and Prosthetic Group Biosynthesis: 90, 77
- PHAs Metabolism: 70, 3
- Transport, Outer Membrane Porin: 66, 2
- Inorganic Ion Transport and Metabolism: 51, 35
- Cell Envelope Biosynthesis: 46, 28
- Nucleotide Metabolism: 46, 18
- Transport, extracellular: 32, 20
- Amino Acid Metabolism: 30, 20
- Glycolysis / Gluconeogenesis: 29, 36
- Purine and Pyrimidine Biosynthesis: 28, 28
- Reactions with no subsystem: 27, 21
- Arginine and proline metabolism: 26, 21
- Murein Recycling: 23, 10
- Methionine Metabolism: 23, 12
- Oxidative Phosphorylation: 23, 26
- Transport, Outer Membrane: 22, 7
- Histidine metabolism: 21, 15
- Pyruvate metabolism: 20, 24
- Valine, leucine, and isoleucine metabolism: 20, 15
- Pyrimidine metabolism: 19, 5
- Tyrosine, Tryptophan, and Phenylalanine Metabolism: 18, 16
- Butanoate metabolism: 17, 11
- Membrane Lipid Metabolism: 16, 9
- Folate Metabolism: 16, 15
- Transport, solvent extrusion: 16, 7
- Threonine and Lysine Metabolism: 16, 21
- Fatty Acid Metabolism: 16, 6
- Cysteine Metabolism: 15, 15
- Cofactor and Prosthetic Group Metabolism: 15, 19
- Glycine and Serine Metabolism: 14, 15
- Amino acids and related molecules: 13, 12
- Citric Acid Cycle: 12, 12
- Pentose phosphate pathway: 12, 10
- Xenobiotic tolerance: 11, 3
- Nucleotides and nucleic acids: 10, 6
- ATP-driven transport: 10, 4
- Starch and sucrose metabolism: 10, 11
- Alanine and Aspartate Metabolism: 9, 10
- Central Metabolism: 8, 12
- Purine metabolism: 8, 5
- Polyprenyl Metabolism: 8, 4
- Glutamate metabolism: 8, 10
- Murein Biosynthesis: 8, 5
- Metabolite Repair: 8, 1
- Lysine biosynthesis: 7, 6
- Glycine, serine and threonine metabolism: 7, 9
- NAD Metabolism: 7, 6
- Lipid Metabolism: 7, 4
- Fructose and mannose metabolism: 6, 4
- Carbohydrates and related molecules: 6, 4
- Folate biosynthesis: 6, 3
- Valine, leucine and isoleucine degradation: 6, 3
- Iron uptake and metabolism: 6, 4
- Lipids: 5, 6
- Fatty Acid Degradation: 5, 6
- Nucleotides: 5, 2
- Transport, ABC system: 5, 5
- Nitrogen metabolism: 5, 4
- Methylglyoxal Metabolism: 5, 6
- Aromatic Compound degradation: 5, 2
- Fatty acid activation: 5, 5
- Anaplerotic Reactions: 5, 5
- Propanoate metabolism: 4, 2
- Selenoamino acid metabolism: 4, 3
- Energy Production and Conversion: 4, 3
- Alginate biosynthesis: 4, 2
- Pyrimidine catabolism: 4, 2
- Heavy Metal Tolerance: 4, 2
- Redox Metabolism: 4, 4
- Galactose metabolism: 4, 3
- Glyoxylate and dicarboxylate metabolism: 4, 4
- Fatty acid synthesis: 4, 6
- Terpenoid backbone biosynthesis: 4, 3
- Xylan Metabolism: 4, 2
- Carbohydrate Metabolism: 3, 2
- Pentose and glucuronate interconversions: 3, 2
- Amino acid metabolism: Valine, Leucine and Isoleucine biosynthesis: 3, 2
- Riboflavin metabolism: 3, 4
- Purine metabolism (De novo): 3, 4
- Sulfur metabolism: 3, 1
- Phenylalanine, tyrosine and tryptophan biosynthesis: 3, 2
- Nicotinate and nicotinamide metabolism: 3, 1
- Secondary transporters: 3, 3
- Alternate Carbon and Nitrogen source, D Amino acids Metabolism: 3, 1
- One carbon pool by folate: 3, 5
- Stickland Reaction: 3, 2
- Channel-type facilitator: 3, 6
- Cell Wall/Membrane/Envelope Metabolism: 3, 3
- TCA cycle: 3, 5
- Pantothenate and CoA biosynthesis: 2, 2
- Transport of unknown mechanism: 2, 0
- beta-Alanine metabolism: 2, 3
- ROS Detoxification: 2, 3
- Energy Metabolism: 2, 3
- Glucan Metabolism: 2, 2
- Mannan Metabolism: 2, 1
- Biomass and maintenance functions: 2, 2
- Gluconeogenesis: 2, 1
- Aminosugar metabolism: 2, 3
- Alternate Carbon: 1, 1
- Urea cycle and metabolism of amino groups: 1, 0
- PHB byosynthesis: 1, 1
- Aminosugars metabolism: 1, 0
- Alternate Carbon, Butanediol Metabolism: 1, 1
- Amino acid metabolism: Cysteine and Methionine metabolism: 1, 1
- IMP Biosynthesis: 1, 2
- Glycerolipid metabolism: 1, 3
- Ubiquinone Biosynthesis: 1, 1
- Cofactor and Prosthetic Group Biosynthesis, Pantothenate and CoA Biosynthesis: 1, 1
- Urea cycle/amino group metabolism: 1, 1
- Cell Envelope Biosynthesis, Cellulose Metabolism: 1, 1
- Other Amino Acid Metabolism: 1, 2
- Other function: 1, 1
- Membrane bioenergetics: 1, 2
- Cholesterol metabolism: 1, 3
- Alternate Carbon, Ascorbate and Aldarate Metabolism: 1, 0
- Putative Transporters: 1, 1
- Glyoxylate Metabolism: 1, 1
- Photorespiration/Glyoxylate Degredation: 1, 1
- Glutathione metabolism: 1, 2
- Teichoic acid biosynthesis: 1, 1
- Sulfite metabolism: 1, 0
- Citrate cycle (TCA cycle): 1, 1
- Fatty acid elongation: 1, 5
- Laminarine Metabolism: 1, 2
- Lysine metabolism: 1, 1
- Cofactor and Prosthetic Group Biosynthesis, Terpenoid backbone biosynthesis: 1, 1
- Inositol phosphate metabolism: 1, 0
- Cofactor biosynthesis: Folate biosynthesis: 1, 2
- Other: 1, 0
- Nitrite metabolism: 1, 1
- Ubiquinone and other terpenoid-quinone biosynthesis: 1, 0
- Vitamin B6 metabolism: 1, 0
- Aromatic Compounds Degradation, Phenylacetyl CoA Catabolom: 1, 0
- Vitamins and Cofactor Biosynthesis: 1, 1
- CoA Biosynthesis: 1, 1
- Translation: 1, 1
- PEP-dependent transporter: 1, 1
- Glycogen and sucrose metabolism: 1, 1
- Thiamine metabolism: 1, 0
- Tryptophan metabolism: 1, 2
- Peptidoglycan Metabolism: 1, 1

Biomass reaction Biomass reaction: 0.000223 10-Formyltetrahydrofolate + 0.513689 L-Alanine + 0.000223 S-Adenosyl-L-methionine + 0.295792 L-Arginine + 0.241055 L-Asparagine + 0.241055 L-Aspartate + 54.1248 ATP + 0.005205 Calcium + 0.005205 Chloride + 0.000576 Coenzyme A + 0.0001 Co2+ + 0.133508 CTP + 0.000709 Copper + 0.09158 L-Cysteine + 0.026166 DATP + 0.027017 DCTP + 0.027017 DGTP + 0.026166 DTTP + 0.000223 Flavin adenine dinucleotide oxidized + 0.006715 Fe2+ + 0.007808 Iron (Fe3+) + 0.26316 L-Glutamine + 0.26316 L-Glutamate + 0.612638 Glycine + 0.215096 GTP + 48.6015 H2O + 0.094738 L-Histidine + 0.290529 L-Isoleucine + 0.195193 Potassium + 0.450531 L-Leucine + 0.343161 L-Lysine + 0.153686 L-Methionine + 0.008675 Magnesium + 0.000223 5,10-Methylenetetrahydrofolate + 0.000691 Manganese + 0.0001 Menaquinol 8 + 0.001831 Nicotinamide adenine dinucleotide + 0.000447 Nicotinamide adenine dinucleotide phosphate + 0.185265 L-Phenylalanine + 0.221055 L-Proline + 0.000223 Pyridoxal 5'-phosphate + 0.000223 Riboflavin C17H20N4O6 + 0.215792 L-Serine + 0.004338 Sulfate + 0.000223 5,6,7,8-Tetrahydrofolate + 0.000223 Thiamine diphosphate + 0.253687 L-Threonine + 0.056843 L-Tryptophan + 0.137896 L-Tyrosine + 0.1 Undecaprenyl-diphospho-N-acetylmuramoyl-(N-acetylglucosamine)-L-ala-D-glu-meso-2,6-diaminopimeloyl-D-ala-D-ala + 0.144104 UTP + 0.423162 L-Valine + 0.000341 Zinc => 53.95 ADP + 53.95 H+ + 53.9457 Phosphate + 0.773903 Diphosphate